# De Novo Triacylglycerol Biosynthesis TG(i-20:0/14:0/i-19:0) (SMP0107361, PW108402)

Organism: Rattus norvegicus
Category: Metabolite Pathway / Metabolic

## Description
A triglyceride (TG, triacylglycerol, TAG, or triacylglyceride) is an ester derived from glycerol and three fatty acids. Triglycerides are the main constituents of body fat in humans and other animals, as well as vegetable fat. They are also present in the blood to enable the bidirectional transference of adipose fat and blood glucose from the liver, and are a major component of human skin oils (Wikipedia). De novo biosynthesis of triglycerides is also known as the phosphatidic acid pathway, and it is mainly associated with the liver and adipose tissue. All membrane-localized enzymes are coloured dark green in the image. First, dihydroxyacetone phosphate (or glycerone phosphate) from glycolysis is used by the cytosolic enzyme glycerol-3-phosphate dehydrogenase [NAD(+)] to synthesize sn-glycerol 3-phosphate. Second, the mitochondrial outer membrane enzyme glycerol-3-phosphate acyltransferase esterifies an acyl-group to the sn-1 position of sn-glycerol 3-phosphate to form 1-acyl-sn-glycerol 3-phosphate (lysophosphatidic acid or LPA). The next three steps are localized to the endoplasmic reticulum membrane. The enzyme 1-acyl-sn-glycerol-3-phosphate acyltransferase converts LPA into phosphatidic acid (1,2-diacyl-sn-glycerol 3-phosphate) by esterifying an acyl-group to the sn-2 position of the glycerol backbone. Next, magnesium-dependent phosphatidate phosphatase catalyzes the conversion of phosphatidic acid into diacylglycerol. Last, the enzyme diacylglycerol O-acyltransferase synthesizes triacylglycerol from diacylglycerol and a fatty acyl-CoA.

## Reactions
1. NADH + Dihydroxyacetone phosphate + Hydrogen Ion => NAD + Glycerol 3-phosphate; catalyst: Glycerol-3-phosphate dehydrogenase [NAD(+)], cytoplasmic (Gpd1l)
2. Isoeicosanoyl-CoA + Glycerol 3-phosphate => Coenzyme A + LPA(i-20:0/0:0); catalyst: Glycerol-3-phosphate acyltransferase 2, mitochondrial (Gpat2)
3. Transport: LPA(i-20:0/0:0) [Mitochondrial Outer Membrane] => LPA(i-20:0/0:0) [Endoplasmic Reticulum Membrane]
4. LPA(i-20:0/0:0) + Tetradecanoyl-CoA => Coenzyme A + PA(i-20:0/14:0); catalyst: 1-acylglycerol-3-phosphate O-acyltransferase 1
5. Water + PA(i-20:0/14:0) => DG(i-20:0/14:0/0:0) + Phosphate; catalyst: Lipin 2
6. DG(i-20:0/14:0/0:0) + Isononadecanoyl-CoA => Coenzyme A + TG(i-20:0/14:0/i-19:0); catalyst: Diacylglycerol O-acyltransferase (Dgat1)

## Linked pathways
Glycolysis via Dihydroxyacetone phosphate

## Proteins
Glycerol-3-phosphate dehydrogenase [NAD(+)] (Gpd1l, D3ZAP9); Glycerol-3-phosphate acyltransferase 2, mitochondrial (Gpat2, D3ZI76); 1-acylglycerol-3-phosphate O-acyltransferase 1; Lipin 2; Diacylglycerol O-acyltransferase 1 (Dgat1, Q9ERM3)

## Metabolites
Coenzyme A; DG(i-20:0/14:0/0:0); Dihydroxyacetone phosphate; Glycerol 3-phosphate; Hydrogen Ion; Isoeicosanoyl-CoA; Isononadecanoyl-CoA; LPA(i-20:0/0:0); NAD; NADH; PA(i-20:0/14:0); Phosphate; TG(i-20:0/14:0/i-19:0); Tetradecanoyl-CoA; Water

## References
PMID 15057822, PMID 22673903